Pyrimidine synthesis in Escherichia coli KTE144
Subsystem of AGORA2 Escherichia coli KTE144, a genome-scale metabolic model of Escherichia coli KTE144, version 2.01. It holds 23 reactions and 21 genes.

- 2 ATP + L-glutamine + H2O + Bicarbonate → 2 ADP + Carbamoyl phosphate + L-glutamate + 2 H+ + phosphate in the cytosol. Carbamoyl-Phosphate Synthase (Glutamine-Hydrolysing) (EC 6.3.5.5), encoded by 1182724.3.4421_4.peg or 1182724.3.4422_1.peg.
- L-aspartate + Carbamoyl phosphate → N-Carbamoyl-L-aspartate + H+ + phosphate in the cytosol. aspartate carbamoyltransferase (EC 2.1.3.2), encoded by 1182724.3.4243_5.peg.
- (S)-dihydroorotate + H2O ⇌ N-Carbamoyl-L-aspartate + H+ in the cytosol. Dihydroorotase (EC 3.5.2.3), encoded by 1182724.3.889_6.peg.
- ATP + L-glutamine + H2O + UTP → ADP + CTP + L-glutamate + 2 H+ + phosphate in the cytosol. CTP Synthase (Glutamine) (EC 6.3.4.2), encoded by 1182724.3.2682_19.peg.
- (S)-dihydroorotate + Ubiquinone-8 → Orotate + Ubiquinol-8 in the cytosol. dihydoorotic acid dehydrogenase (quinone8) (EC 1.3.5.2), encoded by 1182724.3.768_7.peg.
- Orotate + 5-Phospho-alpha-D-ribose 1-diphosphate → Orotidine 5-phosphate + Diphosphate in the cytosol. Orotidine-5-phosphate pyrophosphate phosphoribosyltransferase (EC 2.4.2.10), encoded by 1182724.3.3621_13.peg.
- H+ + Orotidine 5-phosphate → CO2 + UMP in the cytosol. Orotidine-5-Phosphate Decarboxylase (EC 4.1.1.23), encoded by 1182724.3.1102_14.peg.
- (S)-dihydroorotate + Menaquinone 8 → Menaquinol 8 + Orotate in the cytosol. dihydroorotic acid (menaquinone-8) (EC 1.3.5.2), encoded by 1182724.3.768_7.peg.
- ATP + Uridine → ADP + H+ + UMP in the cytosol. Uridine Kinase (ATP:Uridine) (EC 2.7.1.213, 2.7.1.48), encoded by A1YY_RS13005 or WP_001295424.1 or (A1YY_RS09245 or WP_001600420.1).
- Cytidine + dCTP → CMP + dCDP + H+ in the cytosol. cytidine kinase (dCTP:Cytidine) (EC 2.7.1.48), encoded by A1YY_RS13005 or (A1YY_RS09245 or WP_001600420.1).
- Cytidine + dUTP → CMP + dUDP + H+ in the cytosol. cytidine kinase (dUTP:Cytidine) (EC 2.7.1.48), encoded by A1YY_RS13005 or (WP_001600420.1 or A1YY_RS09245).
- Cytidine + dATP → CMP + dADP + H+ in the cytosol. cytidine kinase (dATP:Cytidine) (EC 2.7.1.48), encoded by A1YY_RS13005 or (WP_001600420.1 or A1YY_RS09245).
- Cytidine + dGTP → CMP + dGDP + H+ in the cytosol. cytidine kinase (dGTP:Cytidine) (EC 2.7.1.48), encoded by A1YY_RS13005 or (A1YY_RS09245 or WP_001600420.1).
- Cytidine + dTTP → CMP + dTDP + H+ in the cytosol. cytidine kinase (dTTP:Cytidine) (EC 2.7.1.48), encoded by A1YY_RS13005 or (WP_001600420.1 or A1YY_RS09245).
- GTP + Uridine → GDP + H+ + UMP in the cytosol. uridine kinase (GTP:Uridine) (EC 2.7.1.48), encoded by A1YY_RS13005 or WP_001295424.1 or (A1YY_RS09245 or WP_001600420.1).
- ITP(3-) + Uridine → H+ + IDP(3-) + UMP in the cytosol. uridine kinase (ITP:Uridine) (EC 2.7.1.48), encoded by A1YY_RS13005 or WP_001295424.1 or (WP_001600420.1 or A1YY_RS09245).
- Uridine + UTP → H+ + UDP + UMP in the cytosol. uridine kinase (UTP:Uridine) (EC 2.7.1.48), encoded by A1YY_RS13005 or (WP_001600420.1 or A1YY_RS09245).
- dCTP + Uridine → dCDP + H+ + UMP in the cytosol. uridine kinase (dCTP:Uridine) (EC 2.7.1.48), encoded by A1YY_RS13005 or (WP_001600420.1 or A1YY_RS09245).
- dUTP + Uridine → dUDP + H+ + UMP in the cytosol. uridine kinase (dUTP:Uridine) (EC 2.7.1.48), encoded by A1YY_RS13005 or (WP_001600420.1 or A1YY_RS09245).
- dATP + Uridine → dADP + H+ + UMP in the cytosol. uridine kinase (dATP:Uridine) (EC 2.7.1.48), encoded by A1YY_RS13005 or (A1YY_RS09245 or WP_001600420.1).
- dGTP + Uridine → dGDP + H+ + UMP in the cytosol. uridine kinase (dGTP:Uridine) (EC 2.7.1.48), encoded by A1YY_RS13005 or (A1YY_RS09245 or WP_001600420.1).
- dTTP + Uridine → dTDP + H+ + UMP in the cytosol. uridine kinase (dTTP:Uridine) (EC 2.7.1.48), encoded by A1YY_RS13005 or (A1YY_RS09245 or WP_001600420.1).
- alpha-D-Ribose 5-phosphate + uracil ⇌ H2O + Pseudouridine 5-phosphate in the cytosol. yUMP synthetase (EC 4.2.1.70), encoded by (A1YY_RS11645 and A1YY_RS07300) or (A1YY_RS00940 and (A1YY_RS17750 or WP_000846342.1) and A1YY_RS12310 and A1YY_RS16925 and A1YY_RS17505 and A1YY_RS10110).

Genes: 1182724.3.4243_5.peg, 1182724.3.4421_4.peg, 1182724.3.4422_1.peg, 1182724.3.2682_19.peg, 1182724.3.768_7.peg, 1182724.3.889_6.peg, 1182724.3.1102_14.peg, 1182724.3.3621_13.peg, A1YY_RS13005, WP_001295424.1, A1YY_RS09245, WP_001600420.1, A1YY_RS11645, A1YY_RS07300, A1YY_RS00940, A1YY_RS17750, WP_000846342.1, A1YY_RS12310, A1YY_RS16925, A1YY_RS17505, A1YY_RS10110